One subsystem of P_copri (behzadk/ParaGEM), a genome-scale metabolic model of an organism or community that the file does not name: 23 reactions and 24 genes.
The model file names no subsystems; reactions are grouped by the subsystem or pathway that their identifiers have in BiGG, VMH, KEGG or MetaCyc, so a group may be only a fragment of its pathway.

1. Adenylosuccinate synthase, EC 6.3.4.4
   L-Aspartate + GTP + IMP => N6-(1,2-Dicarboxyethyl)-AMP + GDP + 2 H+ + Phosphate  (cytosol)
   Genes: EFB34558_1

2. Adenylsuccinate lyase, EC 4.3.2.2
   N6-(1,2-Dicarboxyethyl)-AMP <=> AMP + Fumarate  (cytosol)
   Genes: EFB34924_1

3. Adenylosuccinate lyase, EC 4.3.2.2
   (S)-2-[5-Amino-1-(5-phospho-D-ribosyl)imidazole-4-carboxamido]succinate <=> 5-Amino-1-(5-Phospho-D-ribosyl)imidazole-4-carboxamide + Fumarate  (cytosol)
   Genes: EFB34924_1

4. Phosphoribosylaminoimidazolecarboxamide formyltransferase, EC 2.1.2.3
   10-Formyltetrahydrofolate + 5-Amino-1-(5-Phospho-D-ribosyl)imidazole-4-carboxamide <=> 5-Formamido-1-(5-phospho-D-ribosyl)imidazole-4-carboxamide + 5,6,7,8-Tetrahydrofolate  (cytosol)
   Genes: EFB34383_1 or EFB35503_1

5. IMP cyclohydrolase, EC 3.5.4.10
   H2O + IMP <=> 5-Formamido-1-(5-phospho-D-ribosyl)imidazole-4-carboxamide  (cytosol)
   Genes: EFB34383_1 or EFB35503_1

6. Phosphoribosylglycinamide formyltransferase, EC 2.1.2.2
   10-Formyltetrahydrofolate + N1-(5-Phospho-D-ribosyl)glycinamide <=> N2-Formyl-N1-(5-phospho-D-ribosyl)glycinamide + H+ + 5,6,7,8-Tetrahydrofolate  (cytosol)
   Genes: EFB35392_1

7. Phosphoribosylformylglycinamidine synthase, EC 6.3.5.3
   ATP + N2-Formyl-N1-(5-phospho-D-ribosyl)glycinamide + L-Glutamine + H2O => ADP + 2-(Formamido)-N1-(5-phospho-D-ribosyl)acetamidine + L-Glutamate + H+ + Phosphate  (cytosol)
   Genes: EFB34672_1

8. Phosphoribosylaminoimidazole synthase, EC 6.3.3.1
   ATP + 2-(Formamido)-N1-(5-phospho-D-ribosyl)acetamidine => ADP + 5-amino-1-(5-phospho-D-ribosyl)imidazole + 2 H+ + Phosphate  (cytosol)
   Genes: EFB36099_1

9. Aspartate carbamoyltransferase, EC 2.1.3.2
   L-Aspartate + Carbamoyl phosphate => N-Carbamoyl-L-aspartate + H+ + Phosphate  (cytosol)
   Genes: EFB35808_1 or EFB36210_1 or (EFB36210_1 and EFB36211_1)

10. Dihydroorotase, EC 3.5.2.3
   (S)-Dihydroorotate + H2O <=> N-Carbamoyl-L-aspartate + H+  (cytosol)
   Genes: EFB35808_1 or EFB36113_1

11. CTP synthase (glutamine), EC 6.3.4.2
   ATP + L-Glutamine + H2O + UTP => ADP + CTP + L-Glutamate + 2 H+ + Phosphate  (cytosol)
   Genes: EFB36252_1

12. Dihydroorotic acid (menaquinone-8)
   (S)-Dihydroorotate + Menaquinone 8 => Menaquinol 8 + Orotate  (cytosol)
   Genes: EFB35745_1 and EFB35746_1

13. Orotate phosphoribosyltransferase, EC 2.4.2.10
   Orotidine 5'-phosphate + Diphosphate <=> Orotate + 5-Phospho-alpha-D-ribose 1-diphosphate  (cytosol)
   Genes: EFB35231_1

14. Glutamine phosphoribosyldiphosphate amidotransferase, EC 2.4.2.14
   L-Glutamine + H2O + 5-Phospho-alpha-D-ribose 1-diphosphate => L-Glutamate + Diphosphate + 5-Phospho-beta-D-ribosylamine  (cytosol)
   Genes: EFB35806_1 or EFB36320_1

15. Phosphoribosylglycinamide synthase, EC 6.3.4.13
   ATP + Glycine + 5-Phospho-beta-D-ribosylamine <=> ADP + N1-(5-Phospho-D-ribosyl)glycinamide + H+ + Phosphate  (cytosol)
   Genes: EFB35362_1

16. GAR transformylase-T, EC 2.1.2.-
   ATP + Formate + N1-(5-Phospho-D-ribosyl)glycinamide => ADP + N2-Formyl-N1-(5-phospho-D-ribosyl)glycinamide + H+ + Phosphate  (cytosol)
   Genes: EFB35392_1

17. Dihydoorotic acid dehydrogenase  irreversible, EC 1.3.99.11
   (S)-Dihydroorotate + O2 => Hydrogen peroxide + Orotate  (cytosol)
   Genes: EFB35745_1 and EFB35746_1

18. IMP dehydrogenase, EC 1.1.1.205
   H2O + IMP + NAD+ => H+ + NADH + Xanthosine 5'-phosphate  (cytosol)
   Genes: EFB34931_1 or EFB35030_1

19. GMP synthase, EC 6.3.5.2
   ATP + Ammonium + Xanthosine 5'-phosphate => AMP + GMP + 2 H+ + Diphosphate  (cytosol)
   Genes: EFB36913_1

20. Guanylate kinase  GMPdATP, EC 2.7.4.8
   DATP + GMP <=> DADP + GDP  (cytosol)
   Genes: EFB35138_1

21. GMP synthase, EC 6.3.5.2
   ATP + L-Glutamine + H2O + Xanthosine 5'-phosphate => AMP + L-Glutamate + GMP + 2 H+ + Diphosphate  (cytosol)
   Genes: EFB36913_1

22. Orotidine-5'-phosphate decarboxylase, EC 4.1.1.23
   H+ + Orotidine 5'-phosphate => CO2 + UMP  (cytosol)
   Genes: EFB36096_1

23. Phosphoribosylaminoimidazolesuccinocarboxamide synthase, EC 6.3.2.6
   5-amino-1-(5-phospho-D-ribosyl)imidazole-4-carboxylate + L-Aspartate + ATP => (S)-2-[5-Amino-1-(5-phospho-D-ribosyl)imidazole-4-carboxamido]succinate + ADP + H+ + Phosphate  (cytosol)
   Genes: EFB36102_1

Subsystem: Purine and Pyrimidine Biosynthesis